One subsystem of Sphingomonas_sp__Leaf34_SEED_model (roschlec/phdproject), a genome-scale metabolic model of Sphingomonas sp. Leaf34: 6 reactions and 7 genes.
The model file names no subsystems; reactions are grouped by the subsystem or pathway that their identifiers have in BiGG, VMH, KEGG or MetaCyc, so a group may be only a fragment of its pathway.

reaction | equation | compartment | EC | gene rule | PMID
6-Amino-2-oxohexanoate cyclation | 2-Oxo-6-aminocaproate → H2O + H+ + delta1-Piperideine-2-carboxylate | cytosol_0 | - | unknown gene | -
Butanoyl-CoA:(acceptor) 2,3-oxidoreductase | NADH + H+ + Crotonyl-CoA → NAD + Butyryl-CoA | cytosol_0 | 1.3.1.44, 1.3.8.1 | fig|1736216.4.peg.1536 or fig|1736216.4.peg.2346 or fig|1736216.4.peg.3066 | -
N2 D 1 carboxylethyl L lysine NADP oxidoreductase L lysine forming | H2O + NADP + Lysopine ⇌ NADPH + Pyruvate + L-Lysine + H+ | cytosol_0 | 1.5.1.16 | fig|1736216.4.peg.2763 | -
L lysine carboxy lyase cadaverine forming | L-Lysine + H+ → CO2 + Cadaverine | cytosol_0 | 4.1.1.18 | fig|1736216.4.peg.1956 | -
lysine racemase | L-Lysine ⇌ D-Lysine | cytosol_0 | 5.1.1.5, 5.1.1.9 | fig|1736216.4.peg.1895 | -
N6-(L-1,3-Dicarboxypropyl)-L-lysine:NAD+ oxidoreductase | H2O + NAD + Saccharopine ⇌ NADH + L-Glutamate + H+ + 2-Aminoadipate 6-semialdehyde | cytosol_0 | 1.5.1.9 | fig|1736216.4.peg.1125 | -

Genes: fig|1736216.4.peg.1956, fig|1736216.4.peg.1536, fig|1736216.4.peg.2346, fig|1736216.4.peg.3066, fig|1736216.4.peg.1895, fig|1736216.4.peg.2763, fig|1736216.4.peg.1125

Subsystem: Lysine degradation